Citric acid cycle in Collinsella sp MS5
Subsystem of AGORA2 Collinsella sp MS5, a genome-scale metabolic model of Collinsella sp MS5, version 2.01. It holds 6 reactions and 4 genes.

- Citrate <=> cis-Aconitate + H2O in the cytosol. aconitase (half-reaction A, Citrate hydro-lyase) (EC 4.2.1.3), encoded by BN1071_RS05055 and unknown gene.
- cis-Aconitate + H2O <=> Isocitrate in the cytosol. aconitase (half-reaction B, Isocitrate hydro-lyase) (EC 4.2.1.3), encoded by BN1071_RS05055 and unknown gene.
- Isocitrate + NAD+ <=> 2-Oxoglutarate + CO2 + NADH in the cytosol. isocitrate dehydrogenase NAD (EC 1.1.1.41), encoded by BN1071_RS02460.
- 2-Demethylmenaquinol 8 + Fumarate => 2-Demethylmenaquinone 8 + Succinate in the cytosol. fumarate reductase (EC 1.3.99.1), no gene assigned.
- Citrate + CoA + H+ <=> Acetyl-CoA + H2O + Oxaloacetate in the cytosol. Oxaloacetate synthase, reversible (EC 2.3.3.1, 2.3.3.3, 4.1.3.7), encoded by BN1071_RS06875.
- ATP + Oxaloacetate => ADP + CO2 + Phosphoenolpyruvate in the cytosol. phosphoenolpyruvate carboxykinase (EC 4.1.1.49), encoded by BN1071_RS06750.

Genes: BN1071_RS05055, BN1071_RS02460, BN1071_RS06875, BN1071_RS06750